One subsystem of AGORA2 Staphylococcus epidermidis NIHLM049, a genome-scale metabolic model of Staphylococcus epidermidis NIHLM049, version 2.01: 4 reactions and 8 genes.

- NAD+ + All-trans-Retinol <-> H+ + NADH + All-trans-Retinal in the cytosol. Retinol Dehydrogenase (All-Trans) (EC 1.1.1.1, 1.1.1.105), encoded by HMPREF9987_RS00080 or HMPREF9987_RS08105 or WP_002484496.1 or HMPREF9987_RS08780 or WP_000857159.1.
- All-trans-Retinol <-> 11-cis-retinol in the cytosol. Retinol Isomerase (11-Cis) (EC 5.2.1.7), encoded by tpiA [WP_001829574.1].
- Palmitoyl-CoA (n-C16:0CoA) + 11-cis-retinol <-> 11-Cis-Retinyl-Palmitate + CoA in the cytosol. Long-Chain-Alcohol O-Fatty-Acyltransferase (EC 2.3.1.75, 2.3.1.76, 2.3.1.135), encoded by pta [WP_001832032.1] or HMPREF9987_RS08880.
- Acyl coenzyme A + All-trans-Retinol <-> Retinyl Ester + CoA + H+ in the cytosol. Acyl-CoA:retinol O-acyltransferase, encoded by HMPREF9987_RS08880 or pta [WP_001832032.1].

Genes: pta, HMPREF9987_RS08880, HMPREF9987_RS00080, HMPREF9987_RS08105, WP_002484496.1, HMPREF9987_RS08780, WP_000857159.1, tpiA

Subsystem: Vitamin A metabolism